Polyketide sugar unit biosynthesis - Mycobacterium tuberculosis 7199-99
KEGG pathway mtub00523
Organism: Mycobacterium tuberculosis 7199-99 (Prokaryotes > Bacteria > Actinomycetota > Mycobacterium)
Genes are placed on KEGG's reference pathway by orthology. The organism may not use every step.
Only part of this genome's gene assignments is listed here.
Class: Metabolism > Metabolism of terpenoids and polyketides

dTDP-L-Rha biosynthesis, Glc-1P => dTDP-L-Rha (module M00793, complete in this genome):
Step 1: D-Glucose 1-phosphate => dTDP-glucose. dTTP + D-Glucose 1-phosphate <=> Diphosphate + dTDP-glucose (R02328, EC 2.7.7.24). Catalysed by glucose-1-phosphate thymidylyltransferase: MT7199_0340.
Step 2: dTDP-glucose => dTDP-4-oxo-6-deoxy-D-glucose. dTDP-glucose <=> dTDP-4-oxo-6-deoxy-D-glucose + H2O (R06513, EC 4.2.1.46). Catalysed by dTDP-glucose 4,6-dehydratase: MT7199_3512, MT7199_3853.
Step 3: dTDP-4-oxo-6-deoxy-D-glucose <=> dTDP-4-dehydro-beta-L-rhamnose (R06514, EC 5.1.3.13). Catalysed by dTDP-4-dehydrorhamnose 3,5-epimerase: MT7199_3513.
Step 4: dTDP-4-dehydro-beta-L-rhamnose => dTDP-L-rhamnose. dTDP-L-rhamnose + NADP+ <=> dTDP-4-dehydro-beta-L-rhamnose + NADPH + H+ (R02777, EC 1.1.1.133). Catalysed by dTDP-4-dehydrorhamnose reductase: MT7199_3308.

Further reactions:
* dTDP-6-deoxy-beta-L-talose <=> dTDP-L-rhamnose (R10279, EC 5.1.3.25). Catalysed by dTDP-L-rhamnose 4-epimerase: MT7199_0550.

Modules complete in this genome:
* dTDP-L-Rha biosynthesis, Glc-1P => dTDP-L-Rha (M00793)
